1290427.3 (emmamglass/Bacterial_Pathogens_GENRE_Database): Phenylalanine metabolism
Organism: Rickettsia prowazekii str. NMRC Madrid E
9 reactions and 7 genes.
The model file names no subsystems; reactions are grouped by the subsystem or pathway that their identifiers have in BiGG, VMH, KEGG or MetaCyc, so a group may be only a fragment of its pathway.
Gene identifiers with a prefix, such as lagg:B0E33_10030, appear to be sequence matches in KEGG and can belong to other species.

- 2-Phenylacetamide + H2O + H+ ⇌ NH3 + PACT in the cytosol. 2-phenylacetamide amidohydrolase (EC 3.5.1.4), encoded by lagg:B0E33_10030 or vei:Veis_0353.
- PACT + ATP + CoA → Phenylacetyl-CoA + PPi + AMP + 2 H+ in the cytosol. Phenylacetate-Coa Ligase (EC 6.2.1.30), encoded by dalk:DSCA_28400.
- Phenylpyruvate + L-Glutamate ⇌ 2-Oxoglutarate + L-Phenylalanine in the cytosol. Phenylalanine Transaminase (EC 2.6.1.1, 2.6.1.5, 2.6.1.57), encoded by rpr:RP091.
- Feruloyl-CoA + H2O ⇌ 4-Hydroxy-3-methoxyphenyl-beta-hydroxypropionyl-CoA in the cytosol. trans-feruloyl-CoA hydro-lyase (EC 4.2.1.101), encoded by rsv:Rsl_444.
- 4-Hydroxy-3-methoxyphenyl-beta-hydroxypropionyl-CoA ⇌ Vanillin + Acetyl-CoA in the cytosol. 3-Hydroxy-3-(4-Hydroxy-3-Methoxyphenyl)Propionyl-Coa:Vanillin Lyase (Acetyl-Coa-Forming) (EC 4.1.2.41), encoded by rsv:Rsl_444.
- (3S)-3-Hydroxyadipyl-CoA + NAD ⇌ 3-Oxoadipyl-CoA + NADH + H+ in the cytosol. 3-Hydroxyadipyl-Coa Dehydrogenase (EC 1.1.1.157, 1.1.1.35), encoded by rpn:H374_5070.
- (3S)-3-Hydroxyadipyl-CoA ⇌ 5-Carboxy-2-pentenoyl-CoA + H2O in the cytosol. 2,3-Dehydroadipyl-Coa Hydratase (EC 4.2.1.17), encoded by rpn:H374_5070.
- 2-Hydroxy-6-ketononatrienedioate + H2O → Oxopent-4-enoate + H+ + Fumarate in the cytosol. 2-hydroxy-6-ketononotrienedioate hydrolase (EC 3.7.1.-, 3.7.1.14), encoded by cagg:HYG79_03265.
- 2-Hydroxy-6-oxonona-2,4-diene-1,9-dioate + H2O → Succinate + H+ + Oxopent-4-enoate in the cytosol. 2-Hydroxy-6-Oxonona-2,4-Diene-1,9-Dioate Succinylhydrolase (EC 3.7.1.-, 3.7.1.14), encoded by cagg:HYG79_03265.